Streptomycin biosynthesis in Liberibacter asiaticus (strain psy62)
Subsystem of Path2Models BMID000000141396, a genome-scale metabolic model of Liberibacter asiaticus (strain psy62). It holds 7 reactions and 8 genes.
The model assigns no subsystems; reactions are grouped by the KEGG pathway of their KEGG reaction, so a group may be only a fragment of its pathway. Arrows are two-way because the pipeline did not curate directions.

reaction | equation | compartment | EC | gene rule | PMID
MNXR2720_i: ATP:D-glucose 6-phosphotransferase | H(+) + beta-D-glucose 6-phosphate(2-) + ADP <-> ATP + D-glucopyranose | intracellular | 2.7.1.1, 2.7.1.2 | CLIBASIA_00825 | -
MNXR3546_i: 1D-myo-Inositol 3-phosphate phosphohydrolase | H2O + 1D-myo-inositol 3-phosphate(2-) <-> myo-inositol + phosphate | intracellular | 3.1.3.25 | CLIBASIA_00195 or CLIBASIA_01445 | -
MNXR19172_i: dTDP-6-deoxy-L-talose:NADP+ 4-oxidoreductase | H(+) + dTDP-4-dehydro-6-deoxy-L-mannose(2-) + NADPH <-> NADP(+) + dTDP-6-deoxy-beta-L-mannose | intracellular | 1.1.1.133, 1.1.1.134 | CLIBASIA_04100 | -
MNXR20325_i: dTDP-4-dehydro-6-deoxy-D-glucose 3,5-epimerase | dTDP-4-dehydro-6-deoxy-L-mannose(2-) <-> dTDP-4-dehydro-6-deoxy-alpha-D-glucose | intracellular | 5.1.3.13 | CLIBASIA_04090 | -
MNXR5009_i: dTDPglucose 4,6-hydro-lyase | H2O + dTDP-4-dehydro-6-deoxy-alpha-D-glucose <-> dTDP-alpha-D-glucose | intracellular | 4.2.1.46 | CLIBASIA_04095 | -
MNXR31449_i: dTTP:alpha-D-glucose-1-phosphate thymidylyltransferase | H(+) + diphosphate(3-) + dTDP-alpha-D-glucose <-> H(+) + dTTP(3-) + alpha-D-glucose 1-phosphate(2-) | intracellular | 2.7.7.24, 2.7.7.33 | CLIBASIA_04105 | -
MNXR53829_i: alpha-D-Glucose 1-phosphate 1,6-phosphomutase | beta-D-glucose 6-phosphate(2-) <-> alpha-D-glucose 1-phosphate(2-) | intracellular | 5.4.2.2, 5.4.2.5 | CLIBASIA_05045 | -